nvulgaris (SophiaSantos/DesignOptimizationMicrobialCommunities): Phenylalanine, tyrosine and tryptophan biosynthesis
Organism: an organism or community that the file does not name
17 reactions.
The model file names no subsystems; reactions are grouped by the subsystem or pathway that their identifiers have in BiGG, VMH, KEGG or MetaCyc, so a group may be only a fragment of its pathway.

reaction | equation | compartment | EC | gene rule | PMID
R02413_C4__cytop: Shikimate+NADP+<=>3-Dehydroshikimate+NADPH+H+ | skm Shikimate + nadp NADP+ <=> 3dhsk 3-Dehydroshikimate + nadph NADPH + h H+ | CYTOPLASMIC | - | - | -
R03084_C4__cytop: 3-Dehydroquinate<=>3-Dehydroshikimate+H2O | 3dhq 3-Dehydroquinate <=> 3dhsk 3-Dehydroshikimate + h2o H2O | CYTOPLASMIC | - | - | -
R01728_C4__cytop: Prephenate+NAD+<=>3-(4-Hydroxyphenyl)pyruvate+CO2+NADH+H+ | nad NAD+ + pphn Prephenate <=> 34hpp 3-(4-Hydroxyphenyl)pyruvate + co2 CO2 + nadh NADH + h H+ | CYTOPLASMIC | - | - | -
R01826_C4__cytop: Phosphoenolpyruvate+D-Erythrose4-phosphate+H2O<=>2-Dehydro-3-deoxy-D-arabino-heptonate7-phosphate+Orthophosphate | e4p_D-Erythrose 4-phosphate_C4H9O7P + pep Phosphoenolpyruvate + h2o H2O <=> 2dda7p_2-Dehydro-3-deoxy-D-arabino-heptonate 7-phosphate_C7H13O10P + pi Orthophosphate | CYTOPLASMIC | - | - | -
R03083_C4__cytop: 2-Dehydro-3-deoxy-D-arabino-heptonate7-phosphate=>3-Dehydroquinate+Orthophosphate | 2dda7p_2-Dehydro-3-deoxy-D-arabino-heptonate 7-phosphate_C7H13O10P => 3dhq 3-Dehydroquinate + pi Orthophosphate | CYTOPLASMIC | - | - | -
R03460_C4__cytop: Phosphoenolpyruvate+Shikimate3-phosphate<=>Orthophosphate+5-O-(1-Carboxyvinyl)-3-phosphoshikimate | pep Phosphoenolpyruvate + skm5p_Shikimate 3-phosphate_C7H11O8P <=> 3psme 5-O-(1-Carboxyvinyl)-3-phosphoshikimate + pi Orthophosphate | CYTOPLASMIC | - | - | -
R01714_C4__cytop: 5-O-(1-Carboxyvinyl)-3-phosphoshikimate=>Chorismate+Orthophosphate | 3psme 5-O-(1-Carboxyvinyl)-3-phosphoshikimate => pi Orthophosphate + chor Chorismate | CYTOPLASMIC | - | - | -
R00985_C4__cytop: Chorismate+Ammonia=>Anthranilate+Pyruvate+H2O | nh4 Ammonia + chor Chorismate => anth Anthranilate + h2o H2O + pyr Pyruvate | CYTOPLASMIC | - | - | -
R01073_C4__cytop: N-(5-Phospho-D-ribosyl)anthranilate+Diphosphate<=>Anthranilate+5-Phospho-alpha-D-ribose1-diphosphate | ppi Diphosphate + pran N-(5-Phospho-D-ribosyl)anthranilate <=> anth Anthranilate + prpp_5-Phospho-alpha-D-ribose 1-diphosphate_C5H13O14P3 | CYTOPLASMIC | - | - | -
R00986_C4__cytop: Chorismate+L-Glutamine=>Anthranilate+Pyruvate+L-Glutamate | gln L L-Glutamine + chor Chorismate => anth Anthranilate + glu L L-Glutamate + pyr Pyruvate | CYTOPLASMIC | - | - | -
R01715_C4__cytop: Chorismate<=>Prephenate | chor Chorismate <=> pphn Prephenate | CYTOPLASMIC | - | - | -
R01373_C4__cytop: Prephenate=>Phenylpyruvate+H2O+CO2 | pphn Prephenate => phpyr Phenylpyruvate + co2 CO2 + h2o H2O | CYTOPLASMIC | - | - | -
R02412_C4__cytop: ATP+Shikimate<=>ADP+Shikimate3-phosphate | skm Shikimate + atp ATP <=> adp ADP + skm5p_Shikimate 3-phosphate_C7H11O8P | CYTOPLASMIC | - | - | -
R03509_C4__cytop: N-(5-Phospho-D-ribosyl)anthranilate<=>1-(2-Carboxyphenylamino)-1-deoxy-D-ribulose5-phosphate | pran N-(5-Phospho-D-ribosyl)anthranilate <=> 2cpr5p_1-(2-Carboxyphenylamino)-1-deoxy-D-ribulose 5-phosphate_C12H16NO9P | CYTOPLASMIC | - | - | -
R03508_C4__cytop: 1-(2-Carboxyphenylamino)-1-deoxy-D-ribulose5-phosphate<=>Indoleglycerolphosphate+CO2+H2O | 2cpr5p_1-(2-Carboxyphenylamino)-1-deoxy-D-ribulose 5-phosphate_C12H16NO9P <=> co2 CO2 + h2o H2O + 3ig3p_Indoleglycerol phosphate_C11H14NO6P | CYTOPLASMIC | - | - | -
R02340_C4__cytop: Indoleglycerolphosphate<=>Indole+D-Glyceraldehyde3-phosphate | 3ig3p_Indoleglycerol phosphate_C11H14NO6P <=> g3p_D-Glyceraldehyde 3-phosphate_C3H7O6P + indole Indole | CYTOPLASMIC | - | - | -
R00674_C4__cytop: L-Serine+Indole=>L-Tryptophan+H2O | ser L L-Serine + indole Indole => trp L L-Tryptophan + h2o H2O | CYTOPLASMIC | - | - | -